One subsystem of AGORA 1.03 Clostridium sp. SS2/1, a genome-scale metabolic model of Clostridium sp. SS2/1: 166 reactions and 25 genes (part 2 of 2).

reaction | equation | compartment | EC | gene rule | PMID
anteisopentadecanoyl-phosphatidylserine decarboxylase | H+ + Phosphatidylserine (12-methyl-tetradecanoyl, anteiso-C15) -> CO2 + Phosphatidylethanolamine (12-methyl-tetradecanoyl, anteiso-C15) | cytosol | - | 411484.7.peg.808 | -
anteisoheptadecanoyl-glycerol-3-phosphate O-acyltransferase | fa12coa,Anteiso-C17:0 CoA Anteisoheptadecanoyl-CoA + Glycerol 3-phosphate -> 1-anteisoheptadecanoyl-sn-glycerol 3-phosphate (14-methyl-hexadecanoyl, anteiso-C17) + CoA | cytosol | - | 411484.7.peg.2311 and 411484.7.peg.647 | -
anteisoheptadecanoyl-1-acylglycerol-3-phosphate O-acyltransferase | 1-anteisoheptadecanoyl-sn-glycerol 3-phosphate (14-methyl-hexadecanoyl, anteiso-C17) + fa12coa,Anteiso-C17:0 CoA Anteisoheptadecanoyl-CoA -> CoA + 1,2-dianteisoheptadecanoyl-sn-glycerol 3-phosphate (14-methyl-hexadecanoyl, anteiso-C17) | cytosol | - | 411484.7.peg.2709 | -
anteisoheptadecanoyl-phosphatidate cytidylyltransferase | CTP + H+ + 1,2-dianteisoheptadecanoyl-sn-glycerol 3-phosphate (14-methyl-hexadecanoyl, anteiso-C17) -> CDP-1,2-dianteisoheptadecanoylglycerol (14-methyl-hexadecanoyl, anteiso-C17) + Diphosphate | cytosol | - | 411484.7.peg.1558 | -
anteisoheptadecanoyl-CDPdiacylglycerolsn-glycerol-3-phosphate 3-phosphatidyltransferase | CDP-1,2-dianteisoheptadecanoylglycerol (14-methyl-hexadecanoyl, anteiso-C17) + Glycerol 3-phosphate -> CMP + H+ + Phosphatidylglycerophosphate (14-methyl-hexadecanoyl, anteiso-C17) | cytosol | - | 411484.7.peg.1700 | -
anteisoheptadecanoyl-Phosphatidylglycerophosphate phosphohydrolase | H2O + Phosphatidylglycerophosphate (14-methyl-hexadecanoyl, anteiso-C17) -> Phosphatidylglycerol (14-methyl-hexadecanoyl, anteiso-C17) + phosphate | cytosol | - | 411484.7.peg.378 | -
anteisoheptadecanoyl-CDPdiacylglycerol-serine O-phosphatidyltransferase | CDP-1,2-dianteisoheptadecanoylglycerol (14-methyl-hexadecanoyl, anteiso-C17) + L-serine -> CMP + H+ + Phosphatidylserine (14-methyl-hexadecanoyl, anteiso-C17) | cytosol | - | 411484.7.peg.807 | -
anteisoheptadecanoyl-phosphatidylserine decarboxylase | H+ + Phosphatidylserine (14-methyl-hexadecanoyl, anteiso-C17) -> CO2 + Phosphatidylethanolamine (14-methyl-hexadecanoyl, anteiso-C17) | cytosol | - | 411484.7.peg.808 | -
isotetradecanoyl-glycerol-3-phosphate O-acyltransferase | Glycerol 3-phosphate + H+ + fa1coa,Iso-C14:0 CoA Isotetradecanoyl-CoA -> 1-isotetradecanoyl-sn-glycerol 3-phosphate (12-methyl-tridecanoyl, iso-C14) + CoA | cytosol | - | 411484.7.peg.2311 and 411484.7.peg.647 | -
isotetradecanoyl-1-acylglycerol-3-phosphate O-acyltransferase | 1-isotetradecanoyl-sn-glycerol 3-phosphate (12-methyl-tridecanoyl, iso-C14) + fa1coa,Iso-C14:0 CoA Isotetradecanoyl-CoA -> CoA + H+ + 1,2-diisotetradecanoyl-sn-glycerol 3-phosphate (12-methyl-tridecanoyl, iso-C14) | cytosol | - | 411484.7.peg.2709 | -
isotetradecanoyl-phosphatidate cytidylyltransferase | CTP + H+ + 1,2-diisotetradecanoyl-sn-glycerol 3-phosphate (12-methyl-tridecanoyl, iso-C14) -> CDP-1,2-diisotetradecanoylglycerol (12-methyl-tridecanoyl, iso-C14) + Diphosphate | cytosol | - | 411484.7.peg.1558 | -
isotetradecanoyl-CDPdiacylglycerolsn-glycerol-3-phosphate 3-phosphatidyltransferase | CDP-1,2-diisotetradecanoylglycerol (12-methyl-tridecanoyl, iso-C14) + Glycerol 3-phosphate -> CMP + H+ + Phosphatidylglycerophosphate (12-methyltridecanoyl, iso-C14) | cytosol | - | 411484.7.peg.1700 | -
isotetradecanoyl-Phosphatidylglycerophosphate phosphohydrolase | H2O + Phosphatidylglycerophosphate (12-methyltridecanoyl, iso-C14) -> Phosphatidylglycerol (12-methyltridecanoyl, iso-C14) + phosphate | cytosol | - | 411484.7.peg.378 | -
isotetradecanoyl-CDPdiacylglycerol-serine O-phosphatidyltransferase | CDP-1,2-diisotetradecanoylglycerol (12-methyl-tridecanoyl, iso-C14) + L-serine -> CMP + H+ + Phosphatidylserine (12-methyl-tridecanoyl, iso-C14) | cytosol | - | 411484.7.peg.807 | -
isotetradecanoyl-phosphatidylserine decarboxylase | H+ + Phosphatidylserine (12-methyl-tridecanoyl, iso-C14) -> CO2 + Phosphatidylethanolamine (12-methyl-tridecanoyl, iso-C14) | cytosol | - | 411484.7.peg.808 | -
isopentadecanoyl-glycerol-3-phosphate O-acyltransferase | Glycerol 3-phosphate + H+ + fa3coa,Iso-C15:0 CoA Isopentadecanoyl-CoA -> 1-isopentadecanoyl-sn-glycerol 3-phosphate (13-methyl-tetradecanoyl, iso-C15) + CoA | cytosol | - | 411484.7.peg.2311 and 411484.7.peg.647 | -
isopentadecanoyl-1-acylglycerol-3-phosphate O-acyltransferase | 1-isopentadecanoyl-sn-glycerol 3-phosphate (13-methyl-tetradecanoyl, iso-C15) + fa3coa,Iso-C15:0 CoA Isopentadecanoyl-CoA -> CoA + H+ + 1,2-diisopentadecanoyl-sn-glycerol 3-phosphate (13-methyl-tetradecanoyl, iso-C15) | cytosol | - | 411484.7.peg.2709 | -
isopentadecanoyl-phosphatidate cytidylyltransferase | CTP + H+ + 1,2-diisopentadecanoyl-sn-glycerol 3-phosphate (13-methyl-tetradecanoyl, iso-C15) -> CDP-1,2-diisopentadecanoylglycerol (13-methyl-tetradecanoyl, iso-C15) + Diphosphate | cytosol | - | 411484.7.peg.1558 | -
isopentadecanoyl-CDPdiacylglycerolsn-glycerol-3-phosphate 3-phosphatidyltransferase | CDP-1,2-diisopentadecanoylglycerol (13-methyl-tetradecanoyl, iso-C15) + Glycerol 3-phosphate -> CMP + H+ + Phosphatidylglycerophosphate (13-methyltetradecanoyl, iso-C15) | cytosol | - | 411484.7.peg.1700 | -
isopentadecanoyl-Phosphatidylglycerophosphate phosphohydrolase | H2O + Phosphatidylglycerophosphate (13-methyltetradecanoyl, iso-C15) -> Phosphatidylglycerol (13-methyltetradecanoyl, iso-C15) + phosphate | cytosol | - | 411484.7.peg.378 | -
isopentadecanoyl-CDPdiacylglycerol-serine O-phosphatidyltransferase | CDP-1,2-diisopentadecanoylglycerol (13-methyl-tetradecanoyl, iso-C15) + L-serine -> CMP + H+ + Phosphatidylserine (13-methyl-tetradecanoyl, iso-C15) | cytosol | - | 411484.7.peg.807 | -
isopentadecanoyl-phosphatidylserine decarboxylase | H+ + Phosphatidylserine (13-methyl-tetradecanoyl, iso-C15) -> CO2 + Phosphatidylethanolamine (13-methyl-tetradecanoyl, iso-C15) | cytosol | - | 411484.7.peg.808 | -
isohexadecanoyl-glycerol-3-phosphate O-acyltransferase | Glycerol 3-phosphate + H+ + fa6coa,Iso-C16:0 CoA Isohexadecanoyl-CoA -> 1-isohexadecanoyl-sn-glycerol 3-phosphate (14-methyl-pentadecanoyl, iso-C16) + CoA | cytosol | - | 411484.7.peg.2311 and 411484.7.peg.647 | -
isohexadecanoyl-1-acylglycerol-3-phosphate O-acyltransferase | 1-isohexadecanoyl-sn-glycerol 3-phosphate (14-methyl-pentadecanoyl, iso-C16) + fa6coa,Iso-C16:0 CoA Isohexadecanoyl-CoA -> CoA + H+ + 1,2-diisohexadecanoyl-sn-glycerol 3-phosphate (14-methyl-pentadecanoyl, iso-C16) | cytosol | - | 411484.7.peg.2709 | -
isohexadecanoyl-phosphatidate cytidylyltransferase | CTP + H+ + 1,2-diisohexadecanoyl-sn-glycerol 3-phosphate (14-methyl-pentadecanoyl, iso-C16) -> CDP-1,2-diisohexadecanoylglycerol (14-methyl-pentadecanoyl, iso-C16) + Diphosphate | cytosol | - | 411484.7.peg.1558 | -
isohexadecanoyl-CDPdiacylglycerolsn-glycerol-3-phosphate 3-phosphatidyltransferase | CDP-1,2-diisohexadecanoylglycerol (14-methyl-pentadecanoyl, iso-C16) + Glycerol 3-phosphate -> CMP + H+ + Phosphatidylglycerophosphate (14-methylpentadecanoyl, iso-C16) | cytosol | - | 411484.7.peg.1700 | -
isohexadecanoyl-Phosphatidylglycerophosphate phosphohydrolase | H2O + Phosphatidylglycerophosphate (14-methylpentadecanoyl, iso-C16) -> Phosphatidylglycerol (14-methylpentadecanoyl, iso-C16) + phosphate | cytosol | - | 411484.7.peg.378 | -
isohexadecanoyl-CDPdiacylglycerol-serine O-phosphatidyltransferase | CDP-1,2-diisohexadecanoylglycerol (14-methyl-pentadecanoyl, iso-C16) + L-serine -> CMP + H+ + Phosphatidylserine (14-methyl-pentadecanoyl, iso-C16) | cytosol | - | 411484.7.peg.807 | -
isohexadecanoyl-phosphatidylserine decarboxylase | H+ + Phosphatidylserine (14-methyl-pentadecanoyl, iso-C16) -> CO2 + Phosphatidylethanolamine (14-methyl-pentadecanoyl, iso-C16) | cytosol | - | 411484.7.peg.808 | -
isoheptadecanoyl-glycerol-3-phosphate O-acyltransferase | Glycerol 3-phosphate + fa11coa, Iso-C17:0 CoA Isoheptadecanoyl-CoA -> 1-isoheptadecanoyl-sn-glycerol 3-phosphate (15-methyl-hexadecanoyl, iso-C17) + CoA | cytosol | - | 411484.7.peg.2311 and 411484.7.peg.647 | -
isoheptadecanoyl-1-acylglycerol-3-phosphate O-acyltransferase | 1-isoheptadecanoyl-sn-glycerol 3-phosphate (15-methyl-hexadecanoyl, iso-C17) + fa11coa, Iso-C17:0 CoA Isoheptadecanoyl-CoA -> CoA + 1,2-diisoheptadecanoyl-sn-glycerol 3-phosphate (15-methyl-hexadecanoyl, iso-C17) | cytosol | - | 411484.7.peg.2709 | -
isoheptadecanoyl-phosphatidate cytidylyltransferase | CTP + H+ + 1,2-diisoheptadecanoyl-sn-glycerol 3-phosphate (15-methyl-hexadecanoyl, iso-C17) -> CDP-1,2-diisoheptadecanoylglycerol (15-methyl-hexadecanoyl, iso-C17) + Diphosphate | cytosol | - | 411484.7.peg.1558 | -
isoheptadecanoyl-CDPdiacylglycerolsn-glycerol-3-phosphate 3-phosphatidyltransferase | CDP-1,2-diisoheptadecanoylglycerol (15-methyl-hexadecanoyl, iso-C17) + Glycerol 3-phosphate -> CMP + H+ + Phosphatidylglycerophosphate (15-methyl-hexadecanoyl, iso-C17) | cytosol | - | 411484.7.peg.1700 | -
isoheptadecanoyl-Phosphatidylglycerophosphate phosphohydrolase | H2O + Phosphatidylglycerophosphate (15-methyl-hexadecanoyl, iso-C17) -> Phosphatidylglycerol (15-methyl-hexadecanoyl, iso-C17) + phosphate | cytosol | - | 411484.7.peg.378 | -
isoheptadecanoyl-CDPdiacylglycerol-serine O-phosphatidyltransferase | CDP-1,2-diisoheptadecanoylglycerol (15-methyl-hexadecanoyl, iso-C17) + L-serine -> CMP + H+ + Phosphatidylserine (15-methyl-hexadecanoyl, iso-C17) | cytosol | - | 411484.7.peg.807 | -
isoheptadecanoyl-phosphatidylserine decarboxylase | H+ + Phosphatidylserine (15-methyl-hexadecanoyl, iso-C17) -> CO2 + Phosphatidylethanolamine (15-methyl-hexadecanoyl, iso-C17) | cytosol | - | 411484.7.peg.808 | -
glycerol-3-phosphate cytidylyltransferase | CTP + Glycerol 3-phosphate + H+ -> CDPglycerol + Diphosphate | cytosol | 2.7.7.39 | 411484.7.peg.2781 | -
Phosphatidylserine syntase (n-C14:0) | CDP-1,2-ditetradecanoylglycerol + L-serine -> CMP + H+ + phosphatidylserine (ditetradecanoyl, n-C14:0) | cytosol | - | 411484.7.peg.807 | -
Phosphatidylserine decarboxylase (n-C14:0) | H+ + phosphatidylserine (ditetradecanoyl, n-C14:0) -> CO2 + phosphatidylethanolamine (ditetradecanoyl, n-C14:0) | cytosol | - | 411484.7.peg.808 | -
Glycerophosphodiester Phosphodiesterase (Glycerophosphocholine) | sn-Glycero-3-phosphocholine + H2O -> Choline + Glycerol 3-phosphate + H+ | cytosol | 3.1.4.2, 3.1.4.46 | 411484.7.peg.1032 or 411484.7.peg.2729 | -
Lysophospholipase L1 (2-acylglycerophosphoethanolamine, n-C12:0) | 1-Acyl-sn-glycero-3-phosphoethanolamine (n-C12:0) + H2O -> laurate + sn-Glycero-3-phosphoethanolamine + H+ | cytosol | - | 411484.7.peg.1443 or 411484.7.peg.2198 | -
Glycerophosphodiester phosphodiesterase (Glycerophosphoethanolamine) | sn-Glycero-3-phosphoethanolamine + H2O -> Ethanolamine + Glycerol 3-phosphate + H+ | cytosol | 3.1.4.2, 3.1.4.46 | 411484.7.peg.1032 or 411484.7.peg.2729 | -
Lysophospholipase L1 (2-acylglycerophosphoethanolamine, n-C14:0) | 1-Acyl-sn-glycero-3-phosphoethanolamine (n-C14:0) + H2O -> sn-Glycero-3-phosphoethanolamine + H+ + tetradecanoate (n-C14:0) | cytosol | - | 411484.7.peg.1443 or 411484.7.peg.2198 | -
Lysophospholipase L1 (2-acylglycerophosphoethanolamine, n-C14:1) | 1-Acyl-sn-glycero-3-phosphoethanolamine (n-C14:1) + H2O -> sn-Glycero-3-phosphoethanolamine + H+ + tetradecenoate (n-C14:1) | cytosol | - | 411484.7.peg.1443 or 411484.7.peg.2198 | -
Lysophospholipase L1 (2-acylglycerophosphoethanolamine, n-C16:0) | 1-Acyl-sn-glycero-3-phosphoethanolamine (n-C16:0) + H2O -> sn-Glycero-3-phosphoethanolamine + H+ + Hexadecanoate (n-C16:0) | cytosol | - | 411484.7.peg.1443 or 411484.7.peg.2198 | -
Lysophospholipase L1 (2-acylglycerophosphoethanolamine, n-C16:1) | 1-Acyl-sn-glycero-3-phosphoethanolamine (n-C16:1) + H2O -> sn-Glycero-3-phosphoethanolamine + H+ + Hexadecenoate (n-C16:1) | cytosol | - | 411484.7.peg.1443 or 411484.7.peg.2198 | -
Lysophospholipase L1 (2-acylglycerophosphoethanolamine, n-C18:0) | 1-Acyl-sn-glycero-3-phosphoethanolamine (n-C18:0) + H2O -> sn-Glycero-3-phosphoethanolamine + H+ + octadecanoate (n-C18:0) | cytosol | - | 411484.7.peg.1443 or 411484.7.peg.2198 | -
Lysophospholipase L1 (2-acylglycerophosphoethanolamine, n-C18:1) | 1-Acyl-sn-glycero-3-phosphoethanolamine (n-C18:1) + H2O -> sn-Glycero-3-phosphoethanolamine + H+ + octadecenoate (n-C18:1) | cytosol | - | 411484.7.peg.1443 or 411484.7.peg.2198 | -
Lysophospholipase L1 (2-acylglycerophosphoglycerol, n-C12:0) | 1-Acyl-sn-glycero-3-phosphoglycerol (n-C12:0) + H2O -> laurate + Glycerophosphoglycerol + H+ | cytosol | - | 411484.7.peg.1443 or 411484.7.peg.2198 | -
Glycerophosphodiester phosphodiesterase (Glycerophosphoglycerol) | Glycerophosphoglycerol + H2O -> Glycerol 3-phosphate + Glycerol + H+ | cytosol | 3.1.4.46 | 411484.7.peg.1032 or 411484.7.peg.2729 | -
Lysophospholipase L1 (2-acylglycerophosphoglycerol, n-C14:0) | 1-Acyl-sn-glycero-3-phosphoglycerol (n-C14:0) + H2O -> Glycerophosphoglycerol + H+ + tetradecanoate (n-C14:0) | cytosol | - | 411484.7.peg.1443 or 411484.7.peg.2198 | -
Lysophospholipase L1 (2-acylglycerophosphoglycerol, n-C14:1) | 1-Acyl-sn-glycero-3-phosphoglycerol (n-C14:1) + H2O -> Glycerophosphoglycerol + H+ + tetradecenoate (n-C14:1) | cytosol | - | 411484.7.peg.1443 or 411484.7.peg.2198 | -
Lysophospholipase L1 (2-acylglycerophosphoglycerol, n-C16:0) | 1-Acyl-sn-glycero-3-phosphoglycerol (n-C16:0) + H2O -> Glycerophosphoglycerol + H+ + Hexadecanoate (n-C16:0) | cytosol | - | 411484.7.peg.1443 or 411484.7.peg.2198 | -
Lysophospholipase L1 (2-acylglycerophosphoglycerol, n-C16:1) | 1-Acyl-sn-glycero-3-phosphoglycerol (n-C16:1) + H2O -> Glycerophosphoglycerol + H+ + Hexadecenoate (n-C16:1) | cytosol | - | 411484.7.peg.1443 or 411484.7.peg.2198 | -
Lysophospholipase L1 (2-acylglycerophosphoglycerol, n-C18:0) | 1-Acyl-sn-glycero-3-phosphoglycerol (n-C18:0) + H2O -> Glycerophosphoglycerol + H+ + octadecanoate (n-C18:0) | cytosol | - | 411484.7.peg.1443 or 411484.7.peg.2198 | -
Lysophospholipase L1 (2-acylglycerophosphoglycerol, n-C18:1) | 1-Acyl-sn-glycero-3-phosphoglycerol (n-C18:1) + H2O -> Glycerophosphoglycerol + H+ + octadecenoate (n-C18:1) | cytosol | - | 411484.7.peg.1443 or 411484.7.peg.2198 | -
Lysophospholipase L2 (2-acylglycerophosphotidate, n-C12:0) | 2-dodecanoyl-sn-glycerol 3-phosphate + H2O -> laurate + Glycerol 3-phosphate + 2 H+ | cytosol | 3.1.1.5 | 411484.7.peg.1443 or 411484.7.peg.2198 | -
Lysophospholipase L2 (2-acylglycerophosphotidate, n-C14:0) | 2-tetradecanoyl-sn-glycerol 3-phosphate + H2O -> Glycerol 3-phosphate + 2 H+ + tetradecanoate (n-C14:0) | cytosol | 3.1.1.5 | 411484.7.peg.1443 or 411484.7.peg.2198 | -
Lysophospholipase L2 (2-acylglycerophosphotidate, n-C14:1) | 2-tetradec-7-enoyl-sn-glycerol 3-phosphate + H2O -> Glycerol 3-phosphate + 2 H+ + tetradecenoate (n-C14:1) | cytosol | 3.1.1.5 | 411484.7.peg.1443 or 411484.7.peg.2198 | -
Lysophospholipase L2 (2-acylglycerophosphotidate, n-C16:0) | 2-hexadecanoyl-sn-glycerol 3-phosphate + H2O -> Glycerol 3-phosphate + 2 H+ + Hexadecanoate (n-C16:0) | cytosol | 3.1.1.5 | 411484.7.peg.1443 or 411484.7.peg.2198 | -
Lysophospholipase L2 (2-acylglycerophosphotidate, n-C16:1) | 2-hexadec-9-enoyl-sn-glycerol 3-phosphate + H2O -> Glycerol 3-phosphate + 2 H+ + Hexadecenoate (n-C16:1) | cytosol | - | 411484.7.peg.1443 or 411484.7.peg.2198 | -
Lysophospholipase L2 (2-acylglycerophosphotidate, n-C18:0) | 2-octadecanoyl-sn-glycerol 3-phosphate + H2O -> Glycerol 3-phosphate + 2 H+ + octadecanoate (n-C18:0) | cytosol | 3.1.1.5 | 411484.7.peg.1443 or 411484.7.peg.2198 | -
Lysophospholipase L2 (2-acylglycerophosphotidate, n-C18:1) | 2-octadec-11-enoyl-sn-glycerol 3-phosphate + H2O -> Glycerol 3-phosphate + 2 H+ + octadecenoate (n-C18:1) | cytosol | - | 411484.7.peg.1443 or 411484.7.peg.2198 | -
Lysophospholipase L2 (2-acylglycerophosphoethanolamine, n-C12:0) | 2-Acyl-sn-glycero-3-phosphoethanolamine (n-C12:0) + H2O -> laurate + sn-Glycero-3-phosphoethanolamine + H+ | cytosol | - | 411484.7.peg.1443 or 411484.7.peg.2198 | -
Lysophospholipase L2 (2-acylglycerophosphoethanolamine, n-C14:0) | 2-Acyl-sn-glycero-3-phosphoethanolamine (n-C14:0) + H2O -> sn-Glycero-3-phosphoethanolamine + H+ + tetradecanoate (n-C14:0) | cytosol | - | 411484.7.peg.1443 or 411484.7.peg.2198 | -
Lysophospholipase L2 (2-acylglycerophosphoethanolamine, n-C14:1) | 2-Acyl-sn-glycero-3-phosphoethanolamine (n-C14:1) + H2O -> sn-Glycero-3-phosphoethanolamine + H+ + tetradecenoate (n-C14:1) | cytosol | - | 411484.7.peg.1443 or 411484.7.peg.2198 | -
Lysophospholipase L2 (2-acylglycerophosphoethanolamine, n-C16:0) | 2-Acyl-sn-glycero-3-phosphoethanolamine (n-C16:0) + H2O -> sn-Glycero-3-phosphoethanolamine + H+ + Hexadecanoate (n-C16:0) | cytosol | 3.1.1.5 | 411484.7.peg.1443 or 411484.7.peg.2198 | -
Lysophospholipase L2 (2-acylglycerophosphoethanolamine, n-C16:1) | 2-Acyl-sn-glycero-3-phosphoethanolamine (n-C16:1) + H2O -> sn-Glycero-3-phosphoethanolamine + H+ + Hexadecenoate (n-C16:1) | cytosol | - | 411484.7.peg.1443 or 411484.7.peg.2198 | -
Lysophospholipase L2 (2-acylglycerophosphoethanolamine, n-C18:0) | 2-Acyl-sn-glycero-3-phosphoethanolamine (n-C18:0) + H2O -> sn-Glycero-3-phosphoethanolamine + H+ + octadecanoate (n-C18:0) | cytosol | 3.1.1.5 | 411484.7.peg.1443 or 411484.7.peg.2198 | -
Lysophospholipase L2 (2-acylglycerophosphoethanolamine, n-C18:1) | 2-Acyl-sn-glycero-3-phosphoethanolamine (n-C18:1) + H2O -> sn-Glycero-3-phosphoethanolamine + H+ + octadecenoate (n-C18:1) | cytosol | - | 411484.7.peg.1443 or 411484.7.peg.2198 | -
Lysophospholipase L2 (2-acylglycerophosphoglycerol, n-C12:0) | 2-Acyl-sn-glycero-3-phosphoglycerol (n-C12:0) + H2O -> laurate + Glycerophosphoglycerol + H+ | cytosol | - | 411484.7.peg.1443 or 411484.7.peg.2198 | -
Lysophospholipase L2 (2-acylglycerophosphoglycerol, n-C14:0) | 2-Acyl-sn-glycero-3-phosphoglycerol (n-C14:0) + H2O -> Glycerophosphoglycerol + H+ + tetradecanoate (n-C14:0) | cytosol | - | 411484.7.peg.1443 or 411484.7.peg.2198 | -
Lysophospholipase L2 (2-acylglycerophosphoglycerol, n-C14:1) | 2-Acyl-sn-glycero-3-phosphoglycerol (n-C14:1) + H2O -> Glycerophosphoglycerol + H+ + tetradecenoate (n-C14:1) | cytosol | - | 411484.7.peg.1443 or 411484.7.peg.2198 | -
Lysophospholipase L2 (2-acylglycerophosphoglycerol, n-C16:0) | 2-Acyl-sn-glycero-3-phosphoglycerol (n-C16:0) + H2O -> Glycerophosphoglycerol + H+ + Hexadecanoate (n-C16:0) | cytosol | - | 411484.7.peg.1443 or 411484.7.peg.2198 | -
Lysophospholipase L2 (2-acylglycerophosphoglycerol, n-C16:1) | 2-Acyl-sn-glycero-3-phosphoglycerol (n-C16:1) + H2O -> Glycerophosphoglycerol + H+ + Hexadecenoate (n-C16:1) | cytosol | - | 411484.7.peg.1443 or 411484.7.peg.2198 | -
Lysophospholipase L2 (2-acylglycerophosphoglycerol, n-C18:0) | 2-Acyl-sn-glycero-3-phosphoglycerol (n-C18:0) + H2O -> Glycerophosphoglycerol + H+ + octadecanoate (n-C18:0) | cytosol | - | 411484.7.peg.1443 or 411484.7.peg.2198 | -
Lysophospholipase L2 (2-acylglycerophosphoglycerol, n-C18:1) | 2-Acyl-sn-glycero-3-phosphoglycerol (n-C18:1) + H2O -> Glycerophosphoglycerol + H+ + octadecenoate (n-C18:1) | cytosol | - | 411484.7.peg.1443 or 411484.7.peg.2198 | -

Subsystem: Glycerophospholipid metabolism